One subsystem of Path2Models BMID000000142024, a genome-scale metabolic model of Helicobacter pylori (strain P12): 32 reactions and 34 genes.
The model assigns no subsystems; reactions are grouped by the KEGG pathway of their KEGG reaction, so a group may be only a fragment of its pathway. Arrows are two-way because the pipeline did not curate directions.

- H(+) + GDP-4-dehydro-6-deoxy-alpha-D-mannose(2-) + NADPH ⇌ GDP-beta-L-fucose(2-) + NADP(+) in the intracellular. GDP-L-fucose:NADP+ 4-oxidoreductase (3,5-epimerizing) (EC 1.1.1.271), encoded by HPP12_0040 or MetaCyc_GJ8D_45_MONOMER.
- H(+) + UDP-N-acetyl-3-O-(1-carboxylatovinyl)-alpha-D-glucosamine + NADPH ⇌ NADP(+) + UDP-N-acetyl-alpha-D-muramate in the intracellular. UDP-N-acetylmuramate:NADP+ oxidoreductase (EC 1.1.1.158), encoded by HPP12_1391 or MetaCyc_GJ8D_1433_MONOMER.
- H(+) + NADH(2-) + UDP-N-acetyl-3-O-(1-carboxylatovinyl)-alpha-D-glucosamine ⇌ UDP-N-acetyl-alpha-D-muramate + NAD(+) in the intracellular. UDP-N-acetylmuramate:NADP+ oxidoreductase (EC 1.1.1.158), encoded by HPP12_1391.
- H(+) + NADH(2-) + UDP-2-acetamido-2-deoxy-alpha-D-ribo-hex-3-uluronate ⇌ UDP-N-2-acetamido-2-deoxy-alpha-D-glucuronate + NAD(+) in the intracellular. UDP-N-acetyl-2-amino-2-deoxy-alpha-D-glucuronate:NAD+ 3-oxidoreductase (EC 1.1.1.-, 1.1.1.335), encoded by HPP12_0690.
- H2O + UDP-D-glucose(2-) + 2 NAD(+) ⇌ 3 H(+) + 2 NADH(2-) + UDP-alpha-D-glucuronate(3-) in the intracellular. UDP-glucose:NAD+ 6-oxidoreductase (EC 1.1.1.22), no gene assigned.
- H2O + GDP-4-dehydro-6-deoxy-alpha-D-mannose(2-) ⇌ GDP-alpha-D-mannose in the intracellular. GDP-mannose 4,6-hydro-lyase (GDP-4-dehydro-6-deoxy-D-mannose-forming) (EC 4.2.1.47), encoded by HPP12_0039 or MetaCyc_GJ8D_44_MONOMER.
- H(+) + GTP + alpha-D-mannose 1-phosphate(2-) ⇌ diphosphate(3-) + GDP-alpha-D-mannose in the intracellular. GTP:alpha-D-mannose-1-phosphate guanylyltransferase (EC 2.7.7.13), encoded by HPP12_0038 or MetaCyc_GJ8D_43_MONOMER.
- H(+) + GDP-alpha-D-mannose + phosphate ⇌ H(+) + GDP(2-) + alpha-D-mannose 1-phosphate(2-) in the intracellular. GDP:D-mannose-1-phosphate guanylyltransferase (EC 2.7.7.22), encoded by HPP12_0038 or MetaCyc_GJ8D_43_MONOMER.
- alpha-D-mannose 1-phosphate(2-) ⇌ D-mannopyranose 6-phosphate(2-) in the intracellular. D-mannose 6-phosphate 1,6-phosphomutase (EC 5.4.2.8), encoded by HPP12_1241 or MetaCyc_GJ8D_1281_MONOMER.
- beta-D-fructofuranose 6-phosphate(2-) ⇌ D-mannopyranose 6-phosphate(2-) in the intracellular. D-mannose-6-phosphate aldose-ketose-isomerase (EC 5.3.1.8), encoded by MetaCyc_GJ8D_43_MONOMER.
- H(+) + diphosphate(3-) + UDP-D-glucose(2-) ⇌ H(+) + UTP (3-) + alpha-D-glucose 1-phosphate(2-) in the intracellular. UTP:alpha-D-glucose-1-phosphate uridylyltransferase (EC 2.7.7.9), encoded by HPP12_0659 or MetaCyc_GJ8D_673_MONOMER.
- alpha-D-glucose 6-phosphate(2-) ⇌ alpha-D-glucose 1-phosphate(2-) in the intracellular. alpha-D-Glucose 1-phosphate 1,6-phosphomutase (EC 5.4.2.10, 5.4.2.2, 5.4.2.5, 5.4.2.6, 5.4.2.8), encoded by HPP12_1241.
- alpha-D-galactose 1-phosphate(2-) + UDP-D-glucose(2-) ⇌ alpha-D-glucose 1-phosphate(2-) + UDP-alpha-D-galactose in the intracellular. UDP-glucose:alpha-D-galactose-1-phosphate uridylyltransferase (EC 2.7.7.12), no gene assigned.
- UDP-D-glucose(2-) ⇌ UDP-alpha-D-galactose in the intracellular. UDP-glucose 4-epimerase (EC 5.1.3.2), encoded by HPP12_1060 or MetaCyc_GJ8D_1089_MONOMER.
- H(+) + diphosphate(3-) + UDP-alpha-D-galactose ⇌ H(+) + UTP (3-) + alpha-D-galactose 1-phosphate(2-) in the intracellular. UTP:alpha-D-galactose-1-phosphate uridylyltransferase (EC 2.7.7.10), encoded by MetaCyc_GJ8D_673_MONOMER.
- H(+) + diphosphate(3-) + UDP-N-acetyl-alpha-D-glucosamine(2-) ⇌ H(+) + UTP (3-) + N-acetyl-alpha-D-glucosamine 1-phosphate(2-) in the intracellular. UTP:N-acetyl-alpha-D-glucosamine-1-phosphate uridylyltransferase (EC 2.7.7.23), encoded by HPP12_0696 or MetaCyc_GJ8D_710_MONOMER.
- H(+) + CoA + N-acetyl-alpha-D-glucosamine 1-phosphate(2-) ⇌ acetyl-CoA(4-) + alpha-D-glucosamine 1-phosphate(1-) in the intracellular. Acetyl-CoA:D-glucosamine-1-phosphate N-acetyltransferase (EC 2.3.1.157), encoded by HPP12_0696 or MetaCyc_GJ8D_710_MONOMER.
- H(+) + CoA + UDP-2,4-diacetamido-2,4,6-trideoxy-beta-L-altrose ⇌ acetyl-CoA(4-) + UDP-4-amino-4,6-dideoxy-N-acetyl-beta-L-altrosamine in the intracellular. acetyl-CoA:UDP-4-amino-4,6-dideoxy-N-acetyl-beta-L-altrosamine 4-N-acetyltransferase (EC 2.3.1.202), encoded by HPP12_0325.
- 2-oxoglutarate + UDP-4-amino-4,6-dideoxy-N-acetyl-beta-L-altrosamine ⇌ UDP-2-acetamido-2,6-dideoxy-beta-L-arabino-hex-4-ulose + L-glutamate in the intracellular. UDP-4-amino-4,6-dideoxy-N-acetyl-beta-L-altrosamine:2-oxoglutarate aminotransferase (EC 2.6.1.92), encoded by HPP12_1055.
- UDP-N-acetyl-alpha-D-glucosamine(2-) ⇌ UDP-2-acetamido-2,6-dideoxy-beta-L-arabino-hex-4-ulose + H2O in the intracellular. UDP-N-acetylglucosamine hydro-lyase (inverting; UDP-2-acetamido-2,6-dideoxy-beta-L-arabino-hexos-4-ulose-forming) (EC 4.2.1.115), encoded by HPP12_0846.
- L-glutamine zwitterion + beta-D-fructofuranose 6-phosphate(2-) ⇌ 2-ammonio-2-deoxy-D-glucopyranose 6-phosphate(1-) + L-glutamate in the intracellular. L-glutamine:D-fructose-6-phosphate isomerase (deaminating) (EC 2.6.1.16), encoded by HPP12_1506 or HPP12_1225 or MetaCyc_GJ8D_1550_MONOMER.
- alpha-D-glucosamine 1-phosphate(1-) ⇌ 2-ammonio-2-deoxy-D-glucopyranose 6-phosphate(1-) in the intracellular. D-Glucosamine 1-phosphate 1,6-phosphomutase (EC 5.4.2.10, 5.4.2.2), encoded by HPP12_0079 or MetaCyc_GJ8D_85_MONOMER.
- H2O + 2-ammonio-2-deoxy-D-glucopyranose 6-phosphate(1-) ⇌ NH4(+) + beta-D-fructofuranose 6-phosphate(2-) in the intracellular. D-glucosamine-6-phosphate aminohydrolase (ketol isomerizing) (EC 3.5.99.6), encoded by HPP12_1225 or HPP12_1506.
- beta-D-fructofuranose 6-phosphate(2-) ⇌ alpha-D-glucose 6-phosphate(2-) in the intracellular. alpha-D-Glucose 6-phosphate ketol-isomerase (EC 5.3.1.9), encoded by HPP12_1132 or MetaCyc_GJ8D_1164_MONOMER.
- H(+) + alpha-D-glucose 6-phosphate(2-) + ADP ⇌ ATP + alpha-D-glucose in the intracellular. ATP:alpha-D-glucose 6-phosphotransferase (EC 2.7.1.1, 2.7.1.2), encoded by HPP12_1068.
- an oligophosphate + alpha-D-glucose ⇌ an oligophosphate + alpha-D-glucose 6-phosphate(2-) in the intracellular. Polyphosphate:D-glucose 6-phosphotransferase (EC 2.7.1.63), encoded by HPP12_1068.
- H(+) + diphosphate(3-) + CMP-N-acetyl-beta-neuraminate ⇌ N-acetylneuraminate + CTP(3-) in the intracellular. CTP:N-acetylneuraminate cytidylyltransferase (EC 2.7.7.43), encoded by HPP12_0323 or HPP12_0324.
- H(+) + diphosphate(3-) + CMP-N-glycoloyl-beta-neuraminate(2-) ⇌ N-glycoloylneuraminate + CTP(3-) in the intracellular. CTP:N-glycoloylneuraminate cytidylyltransferase (EC 2.7.7.43), encoded by HPP12_0323 or HPP12_0324.
- UDP-N-acetyl-alpha-D-glucosamine(2-) + phosphoenolpyruvate ⇌ UDP-N-acetyl-3-O-(1-carboxylatovinyl)-alpha-D-glucosamine + phosphate in the intracellular. Phosphoenolpyruvate:UDP-N-acetyl-D-glucosamine 1-carboxyvinyl-transferase (EC 2.5.1.7), encoded by HPP12_0661 or MetaCyc_GJ8D_675_MONOMER.
- H2O + 2,4-diacetamido-2,4,6-trideoxy-beta-L-altrose + phosphoenolpyruvate ⇌ pseudaminate + phosphate in the intracellular. phosphoenolpyruvate:2,4-bis(acetylamino)-2,4,6-trideoxy-beta-L-altropyranose transferase (phosphate-hydrolysing, 2,7-acetylamino-transfering, 2-carboxy-2-oxoethyl-forming) (EC 2.5.1.97), encoded by HPP12_0178.
- N-acetyl-D-mannosamine-6-phosphate + H2O + phosphoenolpyruvate ⇌ N-acetylneuraminate-9-phosphate + phosphate in the intracellular. phosphoenolpyruvate:N-acetyl-D-mannosamine-6-phosphate C-(1-carboxyvinyl)transferase (phosphate-hydrolysing, 2-carboxy-2-oxoethyl-forming) (EC 2.5.1.56, 2.5.1.57), encoded by MetaCyc_GJ8D_185_MONOMER.
- H2O + UDP-N-acetyl-alpha-D-glucosamine(2-) ⇌ H(+) + UDP + N-acetyl-alpha-D-mannosamine in the intracellular. UDP-N-acetyl-D-glucosamine 2-epimerase (EC 3.2.1.-, 3.2.1.183, 5.1.3.14), no gene assigned.

Subsystem: Amino sugar and nucleotide sugar metabolism